One subsystem of AGORA2 Bacillus atrophaeus UCMB 5137, a genome-scale metabolic model of Bacillus atrophaeus UCMB 5137, version 2.01: 13 reactions and 23 genes.

- D-Erythrose 4-phosphate + H2O + Phosphoenolpyruvate => 2-Dehydro-3-deoxy-D-arabino-heptonate 7-phosphate + phosphate in the cytosol. 3-deoxy-D-arabino-heptulosonate 7-phosphate synthetase (EC 4.1.2.15), encoded by D068_RS12740 and unknown genes. MetaNetX MNXR1486.
- 2-Dehydro-3-deoxy-D-arabino-heptonate 7-phosphate => 3-Dehydroquinate + phosphate in the cytosol. 3-dehydroquinate synthase (EC 4.2.3.4), encoded by WP_010789063.1 or D068_RS08935. MetaNetX MNXR1594.
- 3-Dehydroquinate => 3-Dehydroshikimate + H2O in the cytosol. 3-dehydroquinate dehydratase, irreversible (EC 4.2.1.10), encoded by (D068_RS09120 or D068_RS02000) or D068_RS09850. MetaNetX MNXR55233.
- 3-Dehydroshikimate + H+ + NADPH <=> NADP+ + Shikimate in the cytosol. shikimate dehydrogenase (EC 1.1.1.25), encoded by D068_RS10435 or D068_RS02005 or (WP_010787941.1 or WP_010789260.1). MetaNetX MNXR55917.
- ATP + Shikimate => ADP + H+ + Shikimate 5-phosphate in the cytosol. shikimate kinase (EC 2.7.1.71), encoded by D068_RS11305 or AAHT65_RS08695. MetaNetX MNXR4842.
- Phosphoenolpyruvate + Shikimate 5-phosphate <=> 5-O-(1-Carboxyvinyl)-3-phosphoshikimate + phosphate in the cytosol. 3-phosphoshikimate 1-carboxyvinyltransferase (EC 2.5.1.19), encoded by D068_RS08885. MetaNetX MNXR4464.
- 5-O-(1-Carboxyvinyl)-3-phosphoshikimate => chorismate + phosphate in the cytosol. chorismate synthase (EC 4.2.3.5), encoded by D068_RS08940 or WP_035175194.1. MetaNetX MNXR1160.
- chorismate => Prephenate in the cytosol. chorismate mutase (EC 5.4.99.5), encoded by D068_RS08930 or aroH. MetaNetX MNXR1159.
- L-Arogenate + Oxaloacetate <=> L-aspartate + Prephenate in the cytosol. L-arogenate:2-oxoglutarate aminotransferase (EC 2.6.1.57), encoded by D068_RS08895. MetaNetX MNXR8691.
- H+ + Prephenate => CO2 + H2O + keto-phenylpyruvate in the cytosol. prephenate dehydratase (EC 4.2.1.51), encoded by WP_010789367.1 or D068_RS13695. MetaNetX MNXR4404.
- 2-Oxoglutarate + D-Phenylalanine <=> D-Glutamate + keto-phenylpyruvate in the cytosol. D-Phenylalanine:2-oxoglutarate aminotransferase, encoded by WP_003327785.1.
- 2-Oxoglutarate + L-phenylalanine <=> L-glutamate + keto-phenylpyruvate in the cytosol. Phenylalanine Transaminase (EC 2.6.1.1, 2.6.1.42, 2.6.1.5, 2.6.1.57, 2.6.1.58, 2.6.1.9), encoded by D068_RS08895 and D068_RS08895. Rhea 25155; KEGG R00694; MetaNetX MNXR102631.
- L-phenylalanine <=> trans-Cinnamate + Ammonium in the cytosol. L-Phenylalanine ammonia-lyase, encoded by WP_010790422.1 or D068_RS18495.

Genes: D068_RS08930, aroH, D068_RS08940, WP_035175194.1, D068_RS12740, WP_010789063.1, D068_RS08935, D068_RS09120, D068_RS02000, D068_RS09850, D068_RS08895, WP_003327785.1, WP_010789367.1, D068_RS13695, D068_RS08885, WP_010790422.1, D068_RS18495, D068_RS10435, D068_RS02005, WP_010787941.1, WP_010789260.1, D068_RS11305, AAHT65_RS08695

Subsystem: Phenylalanine metabolism